One subsystem of output_orthofinder_from_ec042 (PaulineGHG/aucomana), a genome-scale metabolic model of an organism or community that the file does not name: 5 reactions and 7 genes.

1. enolase
   2-phospho-D-glycerate <=> H2O + phosphoenolpyruvate  (cytosol)
   Genes: UTI89_C3148

2. pyruvate kinase I
   phosphoenolpyruvate + ADP + H+ => pyruvate + ATP  (cytosol)
   Genes: (UTI89_C2058) or (UTI89_C1868)

3. dihydrolipoamide acetyltransferase component (E2) of pyruvate dehydrogenase
   pyruvate + CoA + NAD+ => acetyl-CoA + CO2 + NADH  (cytosol)
   Genes: UTI89_C0128

4. phosphoglycerate mutase 2
   2-phospho-D-glycerate <=> 3-phospho-D-glycerate  (cytosol)
   Genes: (UTI89_C4157) or (UTI89_C5168)

5. phosphoglycerate kinase
   3-phospho-D-glycerate + ATP <=> 3-phospho-D-glyceroyl phosphate + ADP  (cytosol)
   Genes: UTI89_C3309

Subsystem: 1-butanol autotrophic biosynthesis (engineered)